iAN840m (opencobra/m_model_collection): Purine and Pyrimidine Biosynthesis
Organism: an organism or community that the file does not name
23 reactions and 21 genes.
The model file names no subsystems; reactions are grouped by the subsystem or pathway that their identifiers have in BiGG, VMH, KEGG or MetaCyc, so a group may be only a fragment of its pathway.

1. adenylosuccinate_lyase (ADSL2r), EC 4.3.2.2
   S 2 5 Amino 1 5 phospho D ribosyl imidazole 4 carboxamidosuccinate ⇌ Fumarate_C4H2O4 + 5 Amino 1 5 Phospho D ribosyl imidazole 4 carboxamide  (cytosol)
   Genes: purB

2. phosphoribosylaminoimidazolecarboxamide_formyltransferase (AICART), EC 2.1.2.3
   10 Formyltetrahydrofolate + 5 Amino 1 5 Phospho D ribosyl imidazole 4 carboxamide ⇌ 5 Formamido 1 5 phospho D ribosyl imidazole 4 carboxamide + 5 6 7 8 Tetrahydrofolate  (cytosol)
   Genes: purH

3. IMP_cyclohydrolase (IMPC), EC 2.1.2.3, 3.5.4.10
   H2O_H2O + IMP_C10H11N4O8P ⇌ 5 Formamido 1 5 phospho D ribosyl imidazole 4 carboxamide  (cytosol)
   Genes: purH

4. phosphoribosylglycinamide_formyltransferase (GARFT), EC 2.1.2.2
   N1 5 Phospho D ribosyl glycinamide + 10 Formyltetrahydrofolate ⇌ H_H + N2 Formyl N1 5 phospho D ribosyl glycinamide + 5 6 7 8 Tetrahydrofolate  (cytosol)
   Genes: purN

5. phosphoribosylformylglycinamidine_synthase (PRFGS), EC 6.3.5.3
   H2O_H2O + L Glutamine + ATP_C10H12N5O13P3 + N2 Formyl N1 5 phospho D ribosyl glycinamide → L Glutamate + 2 Formamido N1 5 phospho D ribosyl acetamidine + H_H + ADP_C10H12N5O10P2 + Phosphate_HO4P  (cytosol)
   Genes: purL

6. phosphoribosylglycinamide_synthase (PRAGSr), EC 6.3.4.13
   ATP_C10H12N5O13P3 + 5 Phospho beta D ribosylamine + Glycine_C2H5NO2 ⇌ Phosphate_HO4P + H_H + ADP_C10H12N5O10P2 + N1 5 Phospho D ribosyl glycinamide  (cytosol)
   Genes: purD

7. GAR transformylase T (GART), EC 2.1.2, 2.1.2.-
   ATP_C10H12N5O13P3 + N1 5 Phospho D ribosyl glycinamide + Formate_CH1O2 → Phosphate_HO4P + H_H + ADP_C10H12N5O10P2 + N2 Formyl N1 5 phospho D ribosyl glycinamide  (cytosol)
   Genes: purT

8. dihydroorotase (DHORTS), EC 3.5.2.3
   H2O_H2O + S Dihydroorotate ⇌ H_H + N Carbamoyl L aspartate  (cytosol)
   Genes: pyrC

9. GMP_reductase (GMPR), EC 1.7.1.7
   GMP_C10H12N5O8P + Nicotinamide adenine dinucleotide phosphate reduced + 2 H_H → Ammonium_H4N + Nicotinamide adenine dinucleotide phosphate + IMP_C10H11N4O8P  (cytosol)
   Genes: guaC

10. adenylosuccinate_synthase (ADSS), EC 6.3.4.4
   L Aspartate + GTP_C10H12N5O14P3 + IMP_C10H11N4O8P → N6 1 2 Dicarboxyethyl AMP + Phosphate_HO4P + 2 H_H + GDP_C10H12N5O11P2  (cytosol)
   Genes: purA

11. adenylsuccinate_lyase (ADSL1r), EC 4.3.2.2
   N6 1 2 Dicarboxyethyl AMP ⇌ Fumarate_C4H2O4 + AMP_C10H12N5O7P  (cytosol)
   Genes: purB

12. orotidine 5' phosphate decarboxylase (OMPDC), EC 4.1.1.23
   H_H + Orotidine 5 phosphate → CO2_CO2 + UMP_C9H11N2O9P  (cytosol)
   Genes: pyrF

13. IMP_dehydrogenase (IMPD), EC 1.1.1.205
   H2O_H2O + Nicotinamide adenine dinucleotide + IMP_C10H11N4O8P → Xanthosine 5 phosphate + H_H + Nicotinamide adenine dinucleotide reduced  (cytosol)
   Genes: guaB

14. GMP_synthase (GMPS2), EC 6.3.5.2
   H2O_H2O + Xanthosine 5 phosphate + L Glutamine + ATP_C10H12N5O13P3 → Diphosphate_HO7P2 + GMP_C10H12N5O8P + 2 H_H + L Glutamate + AMP_C10H12N5O7P  (cytosol)
   Genes: guaA

15. orotate_phosphoribosyltransferase (ORPT), EC 2.4.2.10
   Diphosphate_HO7P2 + Orotidine 5 phosphate ⇌ 5 Phospho alpha D ribose 1 diphosphate + Orotate_C5H3N2O4  (cytosol)
   Genes: pyrE

16. glutamine phosphoribosyldiphosphate amidotransferase (GLUPRT), EC 2.4.2.14
   5 Phospho alpha D ribose 1 diphosphate + H2O_H2O + L Glutamine → Diphosphate_HO7P2 + L Glutamate + 5 Phospho beta D ribosylamine  (cytosol)
   Genes: purF

17. phosphoribosylaminoimidazole_synthase (PRAIS), EC 6.3.3.1
   2 Formamido N1 5 phospho D ribosyl acetamidine + ATP_C10H12N5O13P3 → Phosphate_HO4P + 2 H_H + ADP_C10H12N5O10P2 + 5 amino 1 5 phospho D ribosyl imidazole  (cytosol)
   Genes: purI

18. phosphoribosylaminoimidazole_carboxylase (AIRC2), EC 6.3.4.18
   ATP_C10H12N5O13P3 + 5 amino 1 5 phospho D ribosyl imidazole + Bicarbonate_CHO3 → Phosphate_HO4P + H_H + ADP_C10H12N5O10P2 + 5 phosphoribosyl 5 carboxyaminoimidazole  (cytosol)
   Genes: purE

19. phosphoribosylaminoimidazole carboxylase (mutase rxn) (AIRC3), EC 5.4.99.18
   5 amino 1 5 phospho D ribosyl imidazole 4 carboxylate ⇌ 5 phosphoribosyl 5 carboxyaminoimidazole  (cytosol)
   Genes: purK

20. aspartate_carbamoyltransferase (ASPCT), EC 2.1.3.2
   Carbamoyl phosphate + L Aspartate → Phosphate_HO4P + H_H + N Carbamoyl L aspartate  (cytosol)
   Genes: pyrB and pyrI

21. CTP synthase (glutamine) (CTPS2), EC 6.3.4.2
   UTP_C9H11N2O15P3 + H2O_H2O + L Glutamine + ATP_C10H12N5O13P3 → L Glutamate + Phosphate_HO4P + CTP_C9H12N3O14P3 + 2 H_H + ADP_C10H12N5O10P2  (cytosol)
   Genes: pyrG

22. dihydoorotic acid dehydrogenase (quinone8) (DHORD2)
   S Dihydroorotate + Ubiquinone 8 → Orotate_C5H3N2O4 + Ubiquinol 8  (cytosol)
   Genes: pyrD

23. dihydroorotic acid (menaquinone 8) (DHORD5)
   Menaquinone 8 + S Dihydroorotate → Orotate_C5H3N2O4 + Menaquinol 8  (cytosol)
   Genes: pyrD